# Metabolic pathways - Alteromonas macleodii Black Sea 11 (part 5 of 8)
KEGG pathway amk01100
Organism: Alteromonas macleodii Black Sea 11 (Prokaryotes > Bacteria > other Gammaproteobacteria > Alteromonas)
The steps and any description are KEGG's general ones. This genome's genes are matched to them by orthology.

Pantothenate biosynthesis, valine/L-aspartate => pantothenate (module M00119, partly present)
3) 2-Dehydropantoate <=> (R)-Pantoate. (R)-Pantoate + NADP+ <=> 2-Dehydropantoate + NADPH + H+ (R02472, EC 1.1.1.169). Catalysed by 2-dehydropantoate 2-reductase: AMBLS11_05535, AMBLS11_06185.
4) New starting compound: L-Aspartate <=> beta-Alanine. L-Aspartate <=> beta-Alanine + CO2 (R00489, EC 4.1.1.15). Catalysed by glutamate decarboxylase: AMBLS11_16850.
5) (R)-Pantoate + beta-Alanine <=> Pantothenate. ATP + (R)-Pantoate + beta-Alanine <=> AMP + Diphosphate + Pantothenate (R02473, EC 6.3.2.1). Catalysed by pantoate--beta-alanine ligase: AMBLS11_16845.

Pyrimidine deoxyribonucleotide biosynthesis, UDP => dTTP (module M00938, partly present)
1) UDP <=> dUDP. Reaction R02018 (AMBLS11_09905, nrdB), as in step 7 of module M00053.
2) dUDP <=> dUTP. Reaction R02331 (AMBLS11_12880), as in step 8 of module M00053.
3) dUTP <=> dUMP. Reaction R02100. No gene is listed for this step.
4) dUMP <=> dTMP. dUMP + 5,10-Methylenetetrahydrofolate <=> Dihydrofolate + dTMP (R02101, EC 2.1.1.45). Catalysed by thymidylate synthase: AMBLS11_02730.
5) dTMP <=> dTDP. ATP + dTMP <=> ADP + dTDP (R02094, EC 2.7.4.9). Catalysed by dTMP kinase: AMBLS11_07920.
6) dTDP <=> dTTP. ATP + dTDP <=> ADP + dTTP (R02093, EC 2.7.4.6). Catalysed by nucleoside-diphosphate kinase: AMBLS11_12880.

NAD biosynthesis, tryptophan => quinolinate => NAD (module M00912, partly present)
1) L-Tryptophan <=> L-Formylkynurenine. L-Tryptophan + Oxygen <=> L-Formylkynurenine (R00678, EC 1.13.11.11). Catalysed by tryptophan 2,3-dioxygenase: AMBLS11_05280.
2) L-Formylkynurenine <=> L-Kynurenine. Reaction R01959. No gene is listed for this step.
3) L-Kynurenine <=> 3-Hydroxy-L-kynurenine. Reaction R01960. No gene is listed for this step.
4) 3-Hydroxy-L-kynurenine <=> 3-Hydroxyanthranilate. 3-Hydroxy-L-kynurenine + H2O <=> 3-Hydroxyanthranilate + L-Alanine (R02668, EC 3.7.1.3). Catalysed by kynureninase: AMBLS11_07670.
5) 3-Hydroxyanthranilate <=> 2-Amino-3-carboxymuconate semialdehyde. Reaction R02665. No gene is listed for this step.
6) 2-Amino-3-carboxymuconate semialdehyde <=> Quinolinate. Quinolinate + H2O <=> 2-Amino-3-carboxymuconate semialdehyde (R04293). Non-enzymatic.
7) Quinolinate <=> Nicotinate D-ribonucleotide. Reaction R03348 (AMBLS11_13955), as in step 3 of module M00115.
8) Nicotinate D-ribonucleotide <=> Deamino-NAD+. Reaction R03005 (nadD), as in step 4 of module M00115.
9) Deamino-NAD+ <=> NAD+. Reaction R00189 (nadE), as in step 5 of module M00115.

Glucuronate degradation, glucuronate => pyruvate + glyceraldehyde-3P (module M00061, partly present)
1) D-Glucuronate <=> D-Fructuronate (R01482, EC 5.3.1.12). Catalysed by glucuronate isomerase: AMBLS11_11155.
2) D-Fructuronate <=> D-Mannonate. D-Mannonate + NAD+ <=> D-Fructuronate + NADH + H+ (R02454, EC 1.1.1.57). Catalysed by fructuronate reductase: AMBLS11_11160.
3) D-Mannonate <=> 2-Dehydro-3-deoxy-D-gluconate. Reaction R05606. No gene is listed for this step.
4) 2-Dehydro-3-deoxy-D-gluconate <=> 2-Dehydro-3-deoxy-6-phospho-D-gluconate. ATP + 2-Dehydro-3-deoxy-D-gluconate <=> ADP + 2-Dehydro-3-deoxy-6-phospho-D-gluconate (R01541, EC 2.7.1.45). Catalysed by 2-dehydro-3-deoxygluconokinase: AMBLS11_11170.
5) 2-Dehydro-3-deoxy-6-phospho-D-gluconate <=> Pyruvate + D-Glyceraldehyde 3-phosphate. Reaction R05605 (AMBLS11_11020, AMBLS11_11165), as in step 4 of module M00008.

Purine degradation, xanthine => urea (module M00546, partly present)
1) Xanthine <=> Urate. Reaction R02103 (AMBLS11_13490, AMBLS11_13485, AMBLS11_07170, AMBLS11_07165, AMBLS11_13480), as in step 7 of module M00958.
2) Urate <=> 5-Hydroxyisourate. Reaction R02106 or R09514. No gene is listed for this step.
3) 5-Hydroxyisourate <=> 5-Hydroxy-2-oxo-4-ureido-2,5-dihydro-1H-imidazole-5-carboxylate. 5-Hydroxyisourate + H2O <=> 5-Hydroxy-2-oxo-4-ureido-2,5-dihydro-1H-imidazole-5-carboxylate (R06601, EC 3.5.2.17). Catalysed by 5-hydroxyisourate hydrolase: AMBLS11_07150.
4) 5-Hydroxy-2-oxo-4-ureido-2,5-dihydro-1H-imidazole-5-carboxylate <=> (S)-Allantoin. 5-Hydroxy-2-oxo-4-ureido-2,5-dihydro-1H-imidazole-5-carboxylate <=> (S)-Allantoin + CO2 (R06604, EC 4.1.1.97). Catalysed by 2-oxo-4-hydroxy-4-carboxy-5-ureidoimidazoline decarboxylase: AMBLS11_07155.
5) (S)-Allantoin <=> Allantoate. (S)-Allantoin + H2O <=> Allantoate (R02425, EC 3.5.2.5). Catalysed by allantoinase: AMBLS11_07180.
6) Allantoate <=> Urea. Reaction R02422. No gene is listed for this step.

Galacturonate degradation, bacteria, galacturonate => pyruvate + glyceraldehyde-3P (module M00631, partly present)
1) D-Galacturonate <=> D-Tagaturonate (R01983, EC 5.3.1.12). Catalysed by glucuronate isomerase: AMBLS11_11155.
2) D-Tagaturonate <=> D-Altronate. Reaction R02555. No gene is listed for this step.
3) D-Altronate <=> 2-Dehydro-3-deoxy-D-gluconate. D-Altronate <=> 2-Dehydro-3-deoxy-D-gluconate + H2O (R01540, EC 4.2.1.7). Catalysed by altronate hydrolase: AMBLS11_11150.
4) 2-Dehydro-3-deoxy-D-gluconate <=> 2-Dehydro-3-deoxy-6-phospho-D-gluconate. Reaction R01541 (AMBLS11_11170), as in step 4 of module M00061.
5) 2-Dehydro-3-deoxy-6-phospho-D-gluconate <=> Pyruvate + D-Glyceraldehyde 3-phosphate. Reaction R05605 (AMBLS11_11020, AMBLS11_11165), as in step 4 of module M00008.

Arginine succinyltransferase pathway, arginine => glutamate (module M00879, partly present)
1) L-Arginine <=> N2-Succinyl-L-arginine. Succinyl-CoA + L-Arginine <=> CoA + N2-Succinyl-L-arginine (R00832, EC 2.3.1.109). Catalysed by arginine N-succinyltransferase: AMBLS11_01950.
2) N2-Succinyl-L-arginine <=> N2-Succinyl-L-ornithine. N2-Succinyl-L-arginine + 2 H2O <=> N2-Succinyl-L-ornithine + CO2 + 2 Ammonia (R04189, EC 3.5.3.23). Catalysed by succinylarginine dihydrolase: AMBLS11_07795.
3) N2-Succinyl-L-ornithine <=> N-Succinyl-L-glutamate 5-semialdehyde. Reaction R04217. No gene is listed for this step.
4) N-Succinyl-L-glutamate 5-semialdehyde <=> N-Succinyl-L-glutamate. N-Succinyl-L-glutamate 5-semialdehyde + NAD+ + H2O <=> N-Succinyl-L-glutamate + NADH + H+ (R05049, EC 1.2.1.71). Catalysed by succinylglutamic semialdehyde dehydrogenase: AMBLS11_01945.
5) N-Succinyl-L-glutamate <=> L-Glutamate. N-Succinyl-L-glutamate + H2O <=> L-Glutamate + Succinate (R00411, EC 3.5.1.96). Catalysed by succinylglutamate desuccinylase: AMBLS11_07010.

Phenylalanine biosynthesis, chorismate => phenylpyruvate => phenylalanine (module M00024, partly present)
1) Chorismate <=> Prephenate (R01715, EC 5.4.99.5). Catalysed by chorismate mutase / prephenate dehydratase: AMBLS11_06040; chorismate mutase / prephenate dehydrogenase: tyrA (AMBLS11_06005).
2) Prephenate <=> Phenylpyruvate. Prephenate <=> Phenylpyruvate + H2O + CO2 (R01373, EC 4.2.1.51). Catalysed by chorismate mutase / prephenate dehydratase: AMBLS11_06040.
3) Phenylpyruvate <=> L-Phenylalanine. L-Phenylalanine + 2-Oxoglutarate <=> Phenylpyruvate + L-Glutamate (R00694, EC 2.6.1.1, 2.6.1.9). Catalysed by aspartate aminotransferase: AMBLS11_10380; histidinol-phosphate aminotransferase: AMBLS11_10730, AMBLS11_11845, AMBLS11_15475.

GABA (gamma-Aminobutyrate) shunt (module M00027, partly present)
1) L-Glutamate <=> 4-Aminobutanoate. L-Glutamate <=> 4-Aminobutanoate + CO2 (R00261, EC 4.1.1.15). Catalysed by glutamate decarboxylase: AMBLS11_16850.
2) 4-Aminobutanoate <=> Succinate semialdehyde. Reaction R01648 or R10178. No gene is listed for this step.
3) Succinate semialdehyde <=> Succinate. Succinate semialdehyde + NAD+ + H2O <=> Succinate + NADH + H+ (R00713, EC 1.2.1.16). Catalysed by succinate-semialdehyde dehydrogenase / glutarate-semialdehyde dehydrogenase: AMBLS11_18295. Alternatively: Succinate semialdehyde + NADP+ + H2O <=> Succinate + NADPH + H+ (R00714, EC 1.2.1.16, 1.2.1.79). Catalysed by succinate-semialdehyde dehydrogenase / glutarate-semialdehyde dehydrogenase: AMBLS11_18295.

Methionine degradation (module M00035, partly present)
1) L-Methionine <=> S-Adenosyl-L-methionine. Orthophosphate + Diphosphate + S-Adenosyl-L-methionine <=> ATP + L-Methionine + H2O (R00177, EC 2.5.1.6). Catalysed by S-adenosylmethionine synthetase: AMBLS11_03765.
2) S-Adenosyl-L-methionine <=> S-Adenosyl-L-homocysteine. S-Adenosyl-L-methionine + DNA cytosine <=> S-Adenosyl-L-homocysteine + 5-Methylcytosine in DNA (R04858, EC 2.1.1.37). Catalysed by DNA (cytosine-5)-methyltransferase 1: AMBLS11_00370.
3) S-Adenosyl-L-homocysteine <=> L-Homocysteine. S-Adenosyl-L-homocysteine + H2O <=> Adenosine + L-Homocysteine (R00192, EC 3.13.2.1). Catalysed by adenosylhomocysteinase: AMBLS11_15190.
4) L-Serine + L-Homocysteine <=> L-Cystathionine. Reaction R01290. No gene is listed for this step.

C1-unit interconversion, prokaryotes (module M00140, partly present)
1) Tetrahydrofolate <=> 5,10-Methylenetetrahydrofolate. Reaction R00945 (glyA), as in step 6 of module M00532.
2) 5,10-Methylenetetrahydrofolate <=> 5,10-Methenyltetrahydrofolate. 5,10-Methylenetetrahydrofolate + NADP+ <=> 5,10-Methenyltetrahydrofolate + NADPH (R01220, EC 1.5.1.5). Catalysed by methylenetetrahydrofolate dehydrogenase (NADP+) / methenyltetrahydrofolate cyclohydrolase: AMBLS11_12750.
3) 5,10-Methenyltetrahydrofolate <=> 10-Formyltetrahydrofolate. 5,10-Methenyltetrahydrofolate + H2O <=> 10-Formyltetrahydrofolate + H+ (R01655, EC 3.5.4.9). Catalysed by methylenetetrahydrofolate dehydrogenase (NADP+) / methenyltetrahydrofolate cyclohydrolase: AMBLS11_12750.
4) 10-Formyltetrahydrofolate <=> Tetrahydrofolate. Reaction R00943. No gene is listed for this step.

Isoleucine biosynthesis, pyruvate => 2-oxobutanoate (module M00535, partly present)
1) Pyruvate <=> (R)-2-Methylmalate. Reaction R07399. No gene is listed for this step.
2) (R)-2-Methylmalate <=> 2-Methylmaleate. (R)-2-Methylmalate <=> 2-Methylmaleate + H2O (R03896, EC 4.2.1.35). Catalysed by 3-isopropylmalate/(R)-2-methylmalate dehydratase large subunit: AMBLS11_04235; 3-isopropylmalate/(R)-2-methylmalate dehydratase small subunit: leuD.
3) 2-Methylmaleate <=> D-erythro-3-Methylmalate. 2-Methylmaleate + H2O <=> D-erythro-3-Methylmalate (R03898, EC 4.2.1.35). Catalysed by 3-isopropylmalate/(R)-2-methylmalate dehydratase large subunit: AMBLS11_04235; 3-isopropylmalate/(R)-2-methylmalate dehydratase small subunit: leuD.
4) D-erythro-3-Methylmalate <=> 2-Oxobutanoate. 2-Oxobutanoate + CO2 + NADH + H+ <=> D-erythro-3-Methylmalate + NAD+ (R00994, EC 1.1.1.85). Catalysed by 3-isopropylmalate dehydrogenase: AMBLS11_04240.

Thiamine salvage pathway, HMP/HET => TMP (module M00899, partly present)
1) 5-(2-Hydroxyethyl)-4-methylthiazole <=> 4-Methyl-5-(2-phosphooxyethyl)thiazole. Reaction R04448. No gene is listed for this step.
2) New starting compound: 4-Amino-5-hydroxymethyl-2-methylpyrimidine <=> 4-Amino-2-methyl-5-(phosphooxymethyl)pyrimidine. ATP + 4-Amino-5-hydroxymethyl-2-methylpyrimidine <=> ADP + 4-Amino-2-methyl-5-(phosphooxymethyl)pyrimidine (R03471, EC 2.7.1.49). Catalysed by hydroxymethylpyrimidine kinase / phosphomethylpyrimidine kinase / thiamine-phosphate diphosphorylase: AMBLS11_00490.
3) 4-Amino-2-methyl-5-(phosphooxymethyl)pyrimidine <=> 4-Amino-5-hydroxymethyl-2-methylpyrimidine diphosphate. Reaction R04509 (AMBLS11_00490), as in step 7 of module M00127.
4) 4-Amino-5-hydroxymethyl-2-methylpyrimidine diphosphate + 4-Methyl-5-(2-phosphooxyethyl)thiazole <=> Thiamin monophosphate. 4-Amino-5-hydroxymethyl-2-methylpyrimidine diphosphate + 4-Methyl-5-(2-phosphooxyethyl)thiazole <=> Diphosphate + Thiamin monophosphate (R03223, EC 2.5.1.3). Catalysed by hydroxymethylpyrimidine kinase / phosphomethylpyrimidine kinase / thiamine-phosphate diphosphorylase: AMBLS11_00490.

Dimethylsulfoniopropionate (DMSP) degradation, cleavage pathway, DMSP => acetyl-CoA (module M00991, partly present)
1) S,S-Dimethyl-beta-propiothetin <=> Dimethyl sulfide + 3-Hydroxypropanoate. Reaction R13452. No gene is listed for this step.
2) 3-Hydroxypropanoate <=> 3-Oxopropanoate (R13457). Catalysed by 3-hydroxypropionate dehydrogenase: AMBLS11_06620.
3) 3-Oxopropanoate <=> Acetyl-CoA. 3-Oxopropanoate + CoA + NAD+ <=> Acetyl-CoA + CO2 + NADH + H+ (R00705, EC 1.2.1.18, 1.2.1.27). Catalysed by malonate-semialdehyde dehydrogenase (acetylating) / methylmalonate-semialdehyde dehydrogenase: AMBLS11_15330. Alternatively: 3-Oxopropanoate + CoA + NADP+ <=> Acetyl-CoA + CO2 + NADPH + H+ (R00706, EC 1.2.1.18). Catalysed by malonate-semialdehyde dehydrogenase (acetylating) / methylmalonate-semialdehyde dehydrogenase: AMBLS11_15330.

C10-C20 isoprenoid biosynthesis, bacteria (module M00364, partly present)
1) Dimethylallyl diphosphate + Isopentenyl diphosphate <=> Geranyl diphosphate. Dimethylallyl diphosphate + Isopentenyl diphosphate <=> Diphosphate + Geranyl diphosphate (R01658, EC 2.5.1.1). Catalysed by farnesyl diphosphate synthase: AMBLS11_12155.
2) Geranyl diphosphate + Isopentenyl diphosphate <=> trans,trans-Farnesyl diphosphate. Geranyl diphosphate + Isopentenyl diphosphate <=> Diphosphate + trans,trans-Farnesyl diphosphate (R02003, EC 2.5.1.10). Catalysed by farnesyl diphosphate synthase: AMBLS11_12155.
3) trans,trans-Farnesyl diphosphate + Isopentenyl diphosphate <=> Geranylgeranyl diphosphate. Reaction R02061. No gene is listed for this step.

Acylglycerol degradation (module M00098, partly present)
1) Triacylglycerol <=> 1,2-Diacyl-sn-glycerol. Triacylglycerol + H2O <=> 1,2-Diacyl-sn-glycerol + Fatty acid (R02250, EC 3.1.1.3). Catalysed by triacylglycerol lipase: AMBLS11_17230; TAG lipase / steryl ester hydrolase / phospholipase A2 / LPA acyltransferase: AMBLS11_11655.
2) 1,2-Diacyl-sn-glycerol <=> 1-Acylglycerol. 1,2-Diacyl-sn-glycerol + H2O <=> 1-Acylglycerol + Fatty acid (R02687, EC 3.1.1.3). Catalysed by triacylglycerol lipase: AMBLS11_17230; TAG lipase / steryl ester hydrolase / phospholipase A2 / LPA acyltransferase: AMBLS11_11655.
3) 1-Acylglycerol <=> Glycerol. Reaction R01351. No gene is listed for this step.

Further reactions
* 3-Hydroxypropionyl-CoA <=> Propenoyl-CoA. 3-Hydroxypropionyl-CoA <=> Propenoyl-CoA + H2O (R03045, EC 4.2.1.17). Catalysed by 3-hydroxyacyl-CoA dehydrogenase / enoyl-CoA hydratase / 3-hydroxybutyryl-CoA epimerase: fadJ; 3-hydroxyacyl-CoA dehydrogenase / enoyl-CoA hydratase / 3-hydroxybutyryl-CoA epimerase / enoyl-CoA isomerase: fadB.
* Propenoyl-CoA <=> Propanoyl-CoA. Propanoyl-CoA + NADP+ <=> Propenoyl-CoA + NADPH + H+ (R00919, EC 1.3.1.-). Catalysed by acrylyl-CoA reductase (NADPH): AMBLS11_11410.
* 3-Oxo-OPC8-CoA <=> OPC6-CoA. OPC6-CoA + Acetyl-CoA <=> CoA + 3-Oxo-OPC8-CoA (R07891, EC 2.3.1.16). Catalysed by acetyl-CoA acyltransferase: AMBLS11_07985, fadA, fadI.
* 3-Oxo-OPC6-CoA <=> OPC4-CoA. OPC4-CoA + Acetyl-CoA <=> CoA + 3-Oxo-OPC6-CoA (R07895, EC 2.3.1.16). Catalysed by acetyl-CoA acyltransferase: AMBLS11_07985, fadA, fadI.
* 3-Oxo-OPC4-CoA <=> (+)-7-Isojasmonic acid CoA. (+)-7-Isojasmonic acid CoA + Acetyl-CoA <=> CoA + 3-Oxo-OPC4-CoA (R07899, EC 2.3.1.16). Catalysed by acetyl-CoA acyltransferase: AMBLS11_07985, fadA, fadI.
* 2-Oxoglutarate <=> L-Glutamate. L-Glutamate + NADP+ + H2O <=> 2-Oxoglutarate + Ammonia + NADPH + H+ (R00248, EC 1.4.1.13, 1.4.1.4). Catalysed by glutamate dehydrogenase (NADP+): AMBLS11_08575; glutamate synthase (NADPH) large chain: gltB (AMBLS11_14615); glutamate synthase (NADPH) small chain: gltD (AMBLS11_14620).
* 5'-Methylthioadenosine <=> 5-Methylthio-D-ribose. 5'-Methylthioadenosine + H2O <=> Adenine + 5-Methylthio-D-ribose (R01401, EC 3.2.2.9). Catalysed by adenosylhomocysteine nucleosidase: AMBLS11_11055, AMBLS11_14635.
* 5'-Methylthioadenosine <=> S-Methyl-5-thio-D-ribose 1-phosphate. 5'-Methylthioadenosine + Orthophosphate <=> Adenine + S-Methyl-5-thio-D-ribose 1-phosphate (R01402, EC 2.4.2.28). Catalysed by purine-nucleoside/S-methyl-5'-thioadenosine phosphorylase / adenosine deaminase: AMBLS11_12085.
* trans-Anhydromevalonate 5-phosphate <=> Isopentenyl phosphate. trans-Anhydromevalonate 5-phosphate <=> Isopentenyl phosphate + CO2 (R12895, EC 4.1.1.126). Catalysed by flavin prenyltransferase: AMBLS11_00825.
* 5-Oxopentanoate <=> Glutarate. 5-Oxopentanoate + NAD+ + H2O <=> Glutarate + NADH + H+ (R02401, EC 1.2.1.20). Catalysed by succinate-semialdehyde dehydrogenase / glutarate-semialdehyde dehydrogenase: AMBLS11_18295.
* L-Lysine <=> D-Lysine (R00460, EC 5.1.1.10). Catalysed by amino-acid racemase: AMBLS11_18565.
* Uridine <=> alpha-D-Ribose 1-phosphate. Uridine + Orthophosphate <=> Uracil + alpha-D-Ribose 1-phosphate (R01876, EC 2.4.2.2). Catalysed by purine/pyrimidine-nucleoside phosphorylase: AMBLS11_05115.
* Demethylmenaquinol <=> Menaquinol. Demethylmenaquinol + S-Adenosyl-L-methionine <=> Menaquinol + S-Adenosyl-L-homocysteine (R09736, EC 2.1.1.163). Catalysed by demethylmenaquinone methyltransferase / 2-methoxy-6-polyprenyl-1,4-benzoquinol methylase: AMBLS11_16575.
* D-Xylulose <=> D-Xylulose 5-phosphate. ATP + D-Xylulose <=> ADP + D-Xylulose 5-phosphate (R01639, EC 2.7.1.17). Catalysed by xylulokinase: AMBLS11_18480.
* Cob(II)yrinate a,c diamide <=> Adenosyl cobyrinate a,c diamide. 2 ATP + 2 Cob(II)yrinate a,c diamide + [Reduced NADPH---hemoprotein reductase] <=> 2 Triphosphate + 2 Adenosyl cobyrinate a,c diamide + [Oxidized NADPH---hemoprotein reductase] (R12184, EC 2.5.1.17). Catalysed by cob(I)alamin adenosyltransferase: AMBLS11_07525.
* Adenosyl cobyrinate hexaamide <=> Adenosyl cobinamide. ATP + Adenosyl cobyrinate hexaamide + (R)-1-Aminopropan-2-ol <=> ADP + Orthophosphate + Adenosyl cobinamide (R07302, EC 6.3.1.10). Catalysed by adenosylcobinamide-phosphate synthase: AMBLS11_14640.
* Adenosyl cobyrinate hexaamide <=> Adenosyl cobinamide phosphate. Adenosyl cobyrinate hexaamide + D-1-Aminopropan-2-ol O-phosphate + ATP <=> Adenosyl cobinamide phosphate + ADP + Orthophosphate (R06529, EC 6.3.1.10). Catalysed by adenosylcobinamide-phosphate synthase: AMBLS11_14640.
* 5-Carboxy-2-pentenoyl-CoA <=> (3S)-3-Hydroxyadipyl-CoA. 5-Carboxy-2-pentenoyl-CoA + H2O <=> (3S)-3-Hydroxyadipyl-CoA (R06942, EC 4.2.1.17). Catalysed by 3-hydroxyacyl-CoA dehydrogenase / enoyl-CoA hydratase / 3-hydroxybutyryl-CoA epimerase: fadJ; 3-hydroxyacyl-CoA dehydrogenase / enoyl-CoA hydratase / 3-hydroxybutyryl-CoA epimerase / enoyl-CoA isomerase: fadB.
* (3S)-3-Hydroxyadipyl-CoA <=> 3-Oxoadipyl-CoA. (3S)-3-Hydroxyadipyl-CoA + NAD+ <=> 3-Oxoadipyl-CoA + NADH + H+ (R06941, EC 1.1.1.35). Catalysed by 3-hydroxyacyl-CoA dehydrogenase / enoyl-CoA hydratase / 3-hydroxybutyryl-CoA epimerase: fadJ; 3-hydroxyacyl-CoA dehydrogenase / enoyl-CoA hydratase / 3-hydroxybutyryl-CoA epimerase / enoyl-CoA isomerase: fadB.
* 3-Oxoadipyl-CoA <=> Succinyl-CoA. Succinyl-CoA + Acetyl-CoA <=> CoA + 3-Oxoadipyl-CoA (R00829, EC 2.3.1.16). Catalysed by acetyl-CoA acyltransferase: AMBLS11_07985, fadA, fadI.
* Coproporphyrin III <=> Fe-coproporphyrin III. Fe-coproporphyrin III + 2 H+ <=> Coproporphyrin III + Fe2+ (R11329, EC 4.99.1.9). Catalysed by protoporphyrin/coproporphyrin ferrochelatase: AMBLS11_17260.
* Oxaloacetate <=> L-Aspartate. L-Aspartate + 2-Oxoglutarate <=> Oxaloacetate + L-Glutamate (R00355, EC 2.6.1.1). Catalysed by aspartate aminotransferase: AMBLS11_10380.
* Pyruvate <=> L-Alanine. L-Alanine + 2-Oxoglutarate <=> Pyruvate + L-Glutamate (R00258, EC 2.6.1.2). Catalysed by alanine-synthesizing transaminase: AMBLS11_10550.
* Anthraniloyl-CoA <=> 2-Methylquinolin-4-ol. Anthraniloyl-CoA + 2 Malonyl-CoA <=> 2-Methylquinolin-4-ol + 3 CO2 + 3 CoA (R12049, EC 2.3.1.-). Catalysed by acyl carrier protein: acpP (AMBLS11_07900).
* Indoleglycerol phosphate <=> Indole. Indoleglycerol phosphate <=> Indole + D-Glyceraldehyde 3-phosphate (R02340, EC 4.2.1.20). Catalysed by tryptophan synthase alpha chain: AMBLS11_06515; tryptophan synthase beta chain: AMBLS11_06520.
* Acetate <=> Acetyl-CoA. ATP + Acetate + CoA <=> AMP + Diphosphate + Acetyl-CoA (R00235, EC 6.2.1.1). Catalysed by acetyl-CoA synthetase: AMBLS11_16090.
* 5,10-Methylenetetrahydrofolate <=> 5-Methyltetrahydrofolate. 5-Methyltetrahydrofolate + NAD+ <=> 5,10-Methylenetetrahydrofolate + NADH + H+ (R07168, EC 1.5.1.54). Catalysed by methylenetetrahydrofolate reductase (NADH): AMBLS11_16725.
* Thiamin monophosphate <=> Thiamine. Thiamin monophosphate + H2O <=> Thiamine + Orthophosphate (R02135, EC 3.1.3.1, 3.1.3.100). Catalysed by alkaline phosphatase: AMBLS11_13045; ribosome biogenesis GTPase / thiamine phosphate phosphatase: AMBLS11_02210.
* UDP-N-acetyl-alpha-D-glucosamine <=> UDP-2-acetamido-2,6-dideoxy-beta-L-arabino-hexos-4-ulose. UDP-N-acetyl-alpha-D-glucosamine <=> UDP-2-acetamido-2,6-dideoxy-beta-L-arabino-hexos-4-ulose + H2O (R09697, EC 4.2.1.115). Catalysed by UDP-N-acetylglucosamine 4,6-dehydratase: AMBLS11_04890.
* 2-trans,6-trans-Farnesal <=> Farnesoic acid. 2-trans,6-trans-Farnesal + NAD+ + H2O <=> Farnesoic acid + NADH + H+ (R08146, EC 1.2.1.3). Catalysed by aldehyde dehydrogenase (NAD+): AMBLS11_02405.
* Starch <=> Maltodextrin. Starch + n H2O <=> (n+1) Maltodextrin (R11261, EC 3.2.1.68). Catalysed by isoamylase: AMBLS11_10990.
* L-Threonine <=> 2-Oxobutanoate. L-Threonine <=> 2-Oxobutanoate + Ammonia (R00996, EC 4.3.1.19). Catalysed by threonine dehydratase: AMBLS11_15795, AMBLS11_18665.
* (Gal)1 (GlcNAc)2 (S)1 <=> (Gal)1 (GlcNAc)1 (S)1. G13074 + H2O <=> G01391 + N-Acetyl-D-glucosamine (R07809, EC 3.2.1.52). Catalysed by hexosaminidase: AMBLS11_13775.
* (Gal)1 (GlcNAc)2 (S)2 <=> (Gal)1 (GlcNAc)1 (S)1. G13073 + H2O <=> G01391 + N-Acetyl-D-glucosamine 6-sulfate (R07810, EC 3.2.1.52). Catalysed by hexosaminidase: AMBLS11_13775.
* S-Adenosyl-L-homocysteine <=> S-Ribosyl-L-homocysteine. S-Adenosyl-L-homocysteine + H2O <=> S-Ribosyl-L-homocysteine + Adenine (R00194, EC 3.2.2.9). Catalysed by adenosylhomocysteine nucleosidase: AMBLS11_11055, AMBLS11_14635.
* L-Tryptophan <=> 7-Chloro-L-tryptophan. L-Tryptophan + FADH2 + Cl- + Oxygen + H+ <=> 7-Chloro-L-tryptophan + FAD + 2 H2O (R09570, EC 1.14.19.9). Catalysed by tryptophan 7-halogenase: AMBLS11_08935, AMBLS11_17850, AMBLS11_18405, AMBLS11_18850, AMBLS11_18855.
* Ammonia <=> L-Glutamine. ATP + L-Glutamate + Ammonia <=> ADP + Orthophosphate + L-Glutamine (R00253, EC 6.3.1.2). Catalysed by glutamine synthetase: glnA (AMBLS11_14840).
* Pseudaminic acid <=> CMP-pseudaminic acid. Pseudaminic acid + CTP <=> CMP-pseudaminic acid + Diphosphate (R09843, EC 2.7.7.81). Catalysed by pseudaminic acid cytidylyltransferase: AMBLS11_04920.
* (2R)-3-Sulfolactate <=> 3-Sulfopyruvate. (2R)-3-Sulfolactate + NAD+ <=> 3-Sulfopyruvate + NADH + H+ (R07136, EC 1.1.1.37). Catalysed by malate dehydrogenase: AMBLS11_15970.
* Sedoheptulose 7-phosphate <=> D-glycero-beta-D-manno-Heptose 7-phosphate (R05645, EC 5.3.1.28). Catalysed by D-sedoheptulose 7-phosphate isomerase: AMBLS11_14505.
* Reduced FMN <=> FMN. Reduced FMN + NAD+ <=> FMN + NADH + H+ (R05705, EC 1.5.1.41). Catalysed by NAD(P)H-flavin reductase: fre (AMBLS11_16505).
* Acetoacetate <=> (R)-3-Hydroxybutanoate. (R)-3-Hydroxybutanoate + NAD+ <=> Acetoacetate + NADH + H+ (R01361, EC 1.1.1.30). Catalysed by 3-hydroxybutyrate dehydrogenase: AMBLS11_06625.
* 1-Dephospho-KDO2-lipid A <=> 1-PEtN-KDO2-lipid A. Phosphatidylethanolamine + 1-Dephospho-KDO2-lipid A <=> Diacylglycerol + 1-PEtN-KDO2-lipid A (R12202, EC 2.7.8.43). Catalysed by lipid A ethanolaminephosphotransferase: AMBLS11_03795.
* L-Serine <=> Pyruvate. L-Serine <=> Pyruvate + Ammonia (R00220, EC 4.3.1.17, 4.3.1.19). Catalysed by L-serine dehydratase: AMBLS11_09240; threonine dehydratase: AMBLS11_15795, AMBLS11_18665.
* 3-Aminopropanal <=> beta-Alanine. 3-Aminopropanal + NAD+ + H2O <=> beta-Alanine + NADH + H+ (R00904, EC 1.2.1.3). Catalysed by aldehyde dehydrogenase (NAD+): AMBLS11_02405.
* 8-Amino-7-(carboxyamino)nonanoate <=> Dethiobiotin. 8-Amino-7-(carboxyamino)nonanoate + ATP <=> Dethiobiotin + ADP + Orthophosphate (R12934, EC 6.3.3.3). Catalysed by dethiobiotin synthetase: AMBLS11_06350.
* Decaprenol phosphate + UDP-N-acetyl-D-glucosamine <=> GlcNAc-pyrophosphoryldecaprenol. UDP-N-acetyl-D-glucosamine + Decaprenol phosphate <=> UMP + GlcNAc-pyrophosphoryldecaprenol (R12075, EC 2.7.8.35). Catalysed by UDP-GlcNAc:undecaprenyl-phosphate/decaprenyl-phosphate GlcNAc-1-phosphate transferase: AMBLS11_04430.
* 1D-myo-Inositol 3-phosphate <=> myo-Inositol. 1D-myo-Inositol 3-phosphate + H2O <=> myo-Inositol + Orthophosphate (R01187, EC 3.1.3.25). Catalysed by myo-inositol-1(or 4)-monophosphatase: AMBLS11_12950.
* L-Arginine <=> Agmatine. L-Arginine <=> Agmatine + CO2 (R00566, EC 4.1.1.19). Catalysed by arginine decarboxylase: AMBLS11_17820.
* N4-Acetylaminobutanal <=> 4-Acetamidobutanoate. N4-Acetylaminobutanal + NAD+ + H2O <=> 4-Acetamidobutanoate + NADH + H+ (R05050, EC 1.2.1.3). Catalysed by aldehyde dehydrogenase (NAD+): AMBLS11_02405.
* (S)-Malate <=> Pyruvate + CO2. (S)-Malate + NADP+ <=> Pyruvate + CO2 + NADPH + H+ (R00216, EC 1.1.1.40). Catalysed by malate dehydrogenase (oxaloacetate-decarboxylating)(NADP+): AMBLS11_16715.
* sn-Glycerol 3-phosphate <=> 1-Acyl-sn-glycerol 3-phosphate. sn-Glycerol 3-phosphate + Acyl-CoA <=> 1-Acyl-sn-glycerol 3-phosphate + CoA (R00851, EC 2.3.1.15). Catalysed by glycerol-3-phosphate O-acyltransferase: AMBLS11_18660.
* 1-Acyl-sn-glycerol 3-phosphate <=> Phosphatidate. Phosphatidate + CoA <=> 1-Acyl-sn-glycerol 3-phosphate + Acyl-CoA (R02241, EC 2.3.1.51). Catalysed by 1-acyl-sn-glycerol-3-phosphate acyltransferase: AMBLS11_14865; TAG lipase / steryl ester hydrolase / phospholipase A2 / LPA acyltransferase: AMBLS11_11655.
* 1,2-Diacyl-sn-glycerol <=> Triacylglycerol. Triacylglycerol + CoA <=> 1,2-Diacyl-sn-glycerol + Acyl-CoA (R02251, EC 2.3.1.20). Catalysed by wax synthase / diacylglycerol O-acyltransferase: AMBLS11_11640.
* 2,5-Dioxopentanoate <=> 2-Oxoglutarate. 2,5-Dioxopentanoate + NADP+ + H2O <=> 2-Oxoglutarate + NADPH + H+ (R00264, EC 1.2.1.3). Catalysed by aldehyde dehydrogenase (NAD+): AMBLS11_02405.
* (S)-1-Pyrroline-5-carboxylate <=> L-Proline. L-Proline + NAD+ <=> (S)-1-Pyrroline-5-carboxylate + NADH + H+ (R01248, EC 1.5.1.2). Catalysed by pyrroline-5-carboxylate reductase: AMBLS11_14225.
* Sedoheptulose 7-phosphate <=> D-glycero-alpha-D-manno-Heptose 7-phosphate (R09769, EC 5.3.1.28). Catalysed by D-sedoheptulose 7-phosphate isomerase: AMBLS11_14505.
* 3-(Methylthio)propanoyl-CoA <=> 3-(Methylthio)acryloyl-CoA. 3-(Methylthio)propanoyl-CoA + Acceptor <=> 3-(Methylthio)acryloyl-CoA + Reduced acceptor (R11130, EC 1.3.99.41). Catalysed by 3-(methylsulfanyl)propanoyl-CoA dehydrogenase: AMBLS11_03060, AMBLS11_07990.
* 1,6-Anhydro-N-acetyl-beta-muramate <=> N-Acetylmuramic acid 6-phosphate. ATP + 1,6-Anhydro-N-acetyl-beta-muramate + H2O <=> ADP + N-Acetylmuramic acid 6-phosphate (R12755, EC 2.7.1.170). Catalysed by anhydro-N-acetylmuramic acid kinase: anmK (AMBLS11_14700).
* Prephenate <=> 3-(4-Hydroxyphenyl)pyruvate. Prephenate + NAD+ <=> 3-(4-Hydroxyphenyl)pyruvate + CO2 + NADH + H+ (R01728, EC 1.3.1.12). Catalysed by chorismate mutase / prephenate dehydrogenase: tyrA.
* alpha-D-Glucose 6-phosphate <=> D-Glucose 1-phosphate. D-Glucose 1-phosphate <=> alpha-D-Glucose 6-phosphate (R00959, EC 5.4.2.2). Catalysed by phosphoglucomutase: AMBLS11_06995.
* Pectin <=> Pectate. Pectin + n H2O <=> n Methanol + Pectate (R02362, EC 3.1.1.11). Catalysed by pectinesterase: AMBLS11_11195.
* L-Ornithine <=> D-Ornithine (R00672, EC 5.1.1.10). Catalysed by amino-acid racemase: AMBLS11_18565.
* L-Arogenate <=> L-Phenylalanine. L-Arogenate <=> L-Phenylalanine + H2O + CO2 (R00691, EC 4.2.1.51). Catalysed by chorismate mutase / prephenate dehydratase: AMBLS11_06040.
* Nitrite <=> Ammonia. Ammonia + 3 NAD+ + 2 H2O <=> Nitrite + 3 NADH + 3 H+ (R00787, EC 1.7.1.15). Catalysed by nitrite reductase (NADH) large subunit: AMBLS11_02960; nitrite reductase (NADH) small subunit: AMBLS11_02965.
* Hexadecanoic acid <=> Palmitoyl-CoA. ATP + Hexadecanoic acid + CoA <=> AMP + Palmitoyl-CoA + Diphosphate (R01280, EC 6.2.1.3). Catalysed by long-chain-fatty-acid---CoA ligase: AMBLS11_03280, AMBLS11_10815, AMBLS11_11530, AMBLS11_11725.
* D-Ribose 5-phosphate <=> 5-Phospho-alpha-D-ribose 1-diphosphate. ATP + D-Ribose 5-phosphate <=> AMP + 5-Phospho-alpha-D-ribose 1-diphosphate (R01049, EC 2.7.6.1). Catalysed by ribose-phosphate pyrophosphokinase: AMBLS11_06880.
* 2-Oxoadipate <=> Glutaryl-CoA. 2-Oxoadipate + CoA + NAD+ <=> Glutaryl-CoA + CO2 + NADH + H+ (R01933, EC 1.2.1.-). Catalysed by dihydrolipoyl dehydrogenase: AMBLS11_13920; 2-oxoglutarate dehydrogenase E2 component (dihydrolipoamide succinyltransferase): AMBLS11_08915.
* Malonyl-[acyl-carrier protein] + Hexadecanoyl-[acp] <=> 3-Oxostearoyl-[acp]. Hexadecanoyl-[acp] + Malonyl-[acyl-carrier protein] <=> 3-Oxostearoyl-[acp] + Acyl-carrier protein + CO2 (R07762, EC 2.3.1.179, 2.3.1.41). Catalysed by 3-oxoacyl-[acyl-carrier-protein] synthase I: AMBLS11_11525; 3-oxoacyl-[acyl-carrier-protein] synthase II: AMBLS11_07905.
* 3-Oxostearoyl-[acp] <=> (3R)-3-Hydroxyoctadecanoyl-[acyl-carrier protein]. 3-Oxostearoyl-[acp] + NADPH + H+ <=> (3R)-3-Hydroxyoctadecanoyl-[acyl-carrier protein] + NADP+ (R07763, EC 1.1.1.100). Catalysed by 3-oxoacyl-[acyl-carrier protein] reductase: AMBLS11_05675, AMBLS11_07895.
* (3R)-3-Hydroxyoctadecanoyl-[acyl-carrier protein] <=> (2E)-Octadecenoyl-[acp]. (3R)-3-Hydroxyoctadecanoyl-[acyl-carrier protein] <=> (2E)-Octadecenoyl-[acp] + H2O (R07764, EC 2.3.1.-, 4.2.1.-). Catalysed by 3-hydroxyacyl-[acyl-carrier-protein] dehydratase: fabZ.
* Retinol <=> Retinal. Retinol + NAD+ <=> Retinal + NADH + H+ (R02124, EC 1.1.1.1). Catalysed by S-(hydroxymethyl)glutathione dehydrogenase / alcohol dehydrogenase: AMBLS11_14350.
* CoA <=> Acyl-carrier protein. CoA + Apo-[acyl-carrier protein] <=> Adenosine 3',5'-bisphosphate + Acyl-carrier protein (R01625, EC 2.7.8.7). Catalysed by holo-[acyl-carrier protein] synthase: acpS (AMBLS11_03410).
* Acyl-carrier protein <=> Pantetheine 4'-phosphate. Acyl-carrier protein + H2O <=> Pantetheine 4'-phosphate + Apo-[acyl-carrier protein] (R01623, EC 3.1.4.14). Catalysed by acyl carrier protein phosphodiesterase: AMBLS11_11445.
